Pathway: Monobactam biosynthesis - Mycobacterium tuberculosis variant bovis BCG ATCC 35743
KEGG pathway mbx00261
Organism: Mycobacterium tuberculosis variant bovis BCG ATCC 35743 (Prokaryotes > Bacteria > Actinomycetota > Mycobacterium)
Derived from the reference map by orthology, which does not show that the pathway is active here.
Only part of this genome's gene assignments is listed here.
Class: Metabolism > Biosynthesis of other secondary metabolites

Monobactams are beta-lactam antibiotics containing a monocyclic beta-lactam nucleus, which is structurally different from penicillin and cephalosporin core structures with another fused ring. This diagram shows biosynthesis of nocardicin A, a naturally occurring monobactam, via the pentapeptide formed by condensation of L-4-hydroxyphenylglycine (L-pHPG), L-arginine and L-serine. Other naturally occurring monobactams are also shown but the biosynthetic pathway is not yet fully characterized. Sulfazecin and other 3-aminomonobactamic acid derivatives are derived from serine or threonine, and tabtoxinine-beta-lactam is a phytotoxin. Aztreonam, a synthetic monobactam originally isolated as SQ 26,180 from Chromobacterium violaceum, is the first clinically used monobactam.

## Reactions
  L-4-Hydroxyphenylglycine + L-Arginine + L-Serine => Nocardicin G. 5 ATP + 3 L-4-Hydroxyphenylglycine + L-Arginine + L-Serine + H2O <=> 5 AMP + 5 Diphosphate + Nocardicin G + L-4-Hydroxyphenylglycyl-L-arginine (R10880). Catalysed by MbtH protein: BCGT_2201.
  L-Aspartate => 4-Phospho-L-aspartate. ATP + L-Aspartate <=> ADP + 4-Phospho-L-aspartate (R00480, EC 2.7.2.4). Catalysed by aspartate kinase: BCGT_3571.
  Sulfate => Adenylyl sulfate. ATP + Sulfate <=> Diphosphate + Adenylyl sulfate (R00529, EC 2.7.7.4). Catalysed by bifunctional enzyme CysN/CysC: BCGT_1118; sulfate adenylyltransferase subunit 2: BCGT_1117.
  Pyruvate + L-Aspartate 4-semialdehyde => (2S,4S)-4-Hydroxy-2,3,4,5-tetrahydrodipicolinate. L-Aspartate 4-semialdehyde + Pyruvate <=> (2S,4S)-4-Hydroxy-2,3,4,5-tetrahydrodipicolinate + H2O (R10147, EC 4.3.3.7). Catalysed by 4-hydroxy-tetrahydrodipicolinate synthase: BCGT_2585.
  (2S,4S)-4-Hydroxy-2,3,4,5-tetrahydrodipicolinate => 2,3,4,5-Tetrahydrodipicolinate. 2,3,4,5-Tetrahydrodipicolinate + NAD+ + H2O <=> (2S,4S)-4-Hydroxy-2,3,4,5-tetrahydrodipicolinate + NADH + H+ (R04198, EC 1.17.1.8). Catalysed by 4-hydroxy-tetrahydrodipicolinate reductase: BCGT_2603.
  (2S,4S)-4-Hydroxy-2,3,4,5-tetrahydrodipicolinate => 2,3,4,5-Tetrahydrodipicolinate. 2,3,4,5-Tetrahydrodipicolinate + NADP+ + H2O <=> (2S,4S)-4-Hydroxy-2,3,4,5-tetrahydrodipicolinate + NADPH + H+ (R04199, EC 1.17.1.8). Catalysed by 4-hydroxy-tetrahydrodipicolinate reductase: BCGT_2603.

## Other genes on the map
  BCGT_3570: Aspartate-semialdehyde dehydrogenase [K00133; EC 1.2.1.11]
